Cardiolipin Biosynthesis CL(8:0/i-20:0/22:0/23:0) (SMP0475435)

Organism: Homo sapiens
Category: Metabolite Pathway / Metabolic

Summary:
Cardiolipin (CL) is an important component of the inner mitochondrial membrane where it constitutes about 20% of the total lipid composition. It is essential for the optimal function of numerous enzymes that are involved in mitochondrial energy metabolism (Wikipedia). Cardiolipin biosynthesis occurs mainly in the mitochondria, but there also exists an alternative synthesis route for CDP-diacylglycerol that takes place in the endoplasmic reticulum. This second route may supplement this pathway. All membrane-localized enzymes are coloured dark green in the image. First, dihydroxyacetone phosphate (or glycerone phosphate) from glycolysis is used by the cytosolic enzyme glycerol-3-phosphate dehydrogenase [NAD(+)] to synthesize sn-glycerol 3-phosphate. Second, the mitochondrial outer membrane enzyme glycerol-3-phosphate acyltransferase esterifies an acyl-group to the sn-1 position of sn-glycerol 3-phosphate to form 1-acyl-sn-glycerol 3-phosphate (lysophosphatidic acid or LPA). Third, the enzyme 1-acyl-sn-glycerol-3-phosphate acyltransferase converts LPA into phosphatidic acid (PA or 1,2-diacyl-sn-glycerol 3-phosphate) by esterifying an acyl-group to the sn-2 position of the glycerol backbone. PA is then transferred to the inner mitochondrial membrane to continue cardiolipin synthesis. Fourth, magnesium-dependent phosphatidate cytidylyltransferase catalyzes the conversion of PA into CDP-diacylglycerol. Fifth, CDP-diacylglycerol--glycerol-3-phosphate 3-phosphatidyltransferase synthesizes phosphatidylglycerophosphate (PGP). Sixth, phosphatidylglycerophosphatase and protein-tyrosine phosphatase dephosphorylates PGP to form phosphatidylglycerol (PG). Last, cardiolipin synthase catalyzes the synthesis of cardiolipin by transferring a phosphatidyl group from a second CDP-diacylglycerol to PG. It requires a divalent metal cation cofactor.

Reactions among these elements:
1. Dihydroxyacetone phosphate + NADH => Glycerol 3-phosphate + NAD; catalysed by Glycerol-3-phosphate dehydrogenase [NAD(+)], cytoplasmic (GPD1)
2. Octanoyl-CoA + Glycerol 3-phosphate => Coenzyme A + LysoPA(8:0/0:0); catalysed by Glycerol-3-phosphate acyltransferase (GPAM)
3. LysoPA(8:0/0:0) + Isoeicosanoyl-CoA => Coenzyme A + PA(8:0/i-20:0); catalysed by 1-Acyl-sn-glycerol-3-phosphate acyltransferase epsilon

Proteins:
Glycerol-3-phosphate dehydrogenase [NAD(+)], cytoplasmic (GPD1, P21695); 1-Acyl-sn-glycerol-3-phosphate acyltransferase epsilon (AGPAT5, Q9NUQ2); Phosphatidate cytidylyltransferase 2 (CDS2, O95674); CDP-diacylglycerol--glycerol-3-phosphate 3-phosphatidyltransferase, mitochondrial (PGS1, Q32NB8); Phosphatidylglycerophosphatase and protein-tyrosine phosphatase 1 (PTPMT1, Q8WUK0); Cardiolipin synthase (CRLS1, Q9UJA2); Glycerol-3-phosphate acyltransferase

Genes in the diagram:
GPAM

Metabolites:
Coenzyme A; Cytidine monophosphate; Cytidine triphosphate; Dihydroxyacetone phosphate; Glycerol 3-phosphate; Hydrogen Ion; Isoeicosanoyl-CoA; LysoPA(8:0/0:0); NAD; NADH; Octanoyl-CoA; PA(8:0/i-20:0); PG(16:0/16:0); Phosphate; Pyrophosphate; Water

References:
PMID 16678169, PMID 21173190, PMID 22409430, PMID 24549054, PMID 7772607, PMID 14702039, PMID 17974005